One subsystem of CH (cumbof/muODE), a genome-scale metabolic model of an organism or community that the file does not name: 7 reactions and 1 gene.

1. fumarate reductase, EC 1.3.5.1
   Fumarate + Menaquinol 8 -> Succinate + Menaquinone 8  (cytosol)
   Genes: CP036523_1_1683

2. fumarate reductase complex (i.e. FRD, involved in anaerobic respiration, repressed in aerobic respiration), EC 1.3.5.1
   Succinate + Ubiquinone-8 -> Fumarate + Ubiquinol-8  (cytosol)
   Genes: CP036523_1_1683

3. fumarate reductase, EC 1.3.5.1
   Fumarate + 2-Demethylmenaquinol 8 -> Succinate + 2-Demethylmenaquinone 8  (cytosol)
   Genes: CP036523_1_1683

4. Succinic dehydrogenase, EC 1.3.5.1
   Succinate + Ubiquinone-6 -> Fumarate + Ubiquinol-6  (cytosol)
   Genes: CP036523_1_1683

5. fumarate reductase, EC 1.3.5.1
   Fumarate + Menaquinol6 -> Succinate + Menaquinone6  (cytosol)
   Genes: CP036523_1_1683

6. succinate dehydrogenase (menaquinol 7:0 proton), EC 1.3.5.1
   Fumarate [cytosol] + mql7 [extracellular space] <-> Succinate [cytosol] + Menaquinone 7 [extracellular space]
   Genes: CP036523_1_1683

7. succinate dehydrogenase (methylmenaquinol 7: 0proton), EC 1.3.5.1
   Fumarate [cytosol] + methymenaquinol 7 [extracellular space] -> Succinate [cytosol] + methylmenaquinone 7 [extracellular space]
   Genes: CP036523_1_1683

Subsystem: succinate to chytochrome c oxidase via cytochrome c6